Model Exported from COBRA Toolbox (hongzhonglu/yeast_GEM_multi_omics_analysis): Nicotinate and nicotinamide metabolism
Organism: Saccharomyces cerevisiae S288C
8 reactions and 10 genes.

reaction | equation | compartment | EC | gene rule | PMID
r_0076: 5'-nucleotidase (CMP) | CMP + H2O -> cytidine + phosphate | cytoplasm | - | PHM8 or SDT1 | -
r_0078: 5'-nucleotidase (UMP) | H2O + UMP -> phosphate + uridine | cytoplasm | - | PHM8 or SDT1 | -
r_0771: NADH kinase | ATP + NADH -> ADP + H+ + NADPH | cytoplasm | - | YEF1 or UTR1 | -
r_0781: nicotinamidase | H2O + nicotinamide -> ammonium + nicotinate | cytoplasm | - | PNC1 | -
r_0782: nicotinamide N-methyltransferase | nicotinamide + S-adenosyl-L-methionine -> 1-methylnicotinamide + S-adenosyl-L-homocysteine | cytoplasm | - | NNT1 | -
r_0786: nicotinate-nucleotide diphosphorylase (carboxylating) | 2 H+ + PRPP + quinolinate -> carbon dioxide + diphosphate + nicotinic acid D-ribonucleotide | cytoplasm | - | BNA6 | -
r_0785: nicotinate-nucleotide adenylyltransferase | ATP + H+ + nicotinic acid D-ribonucleotide -> deamido-NAD(+) + diphosphate | cytoplasm | - | NMA2 or NMA1 | -
r_0768: NAD synthase | ATP + deamido-NAD(+) + H2O + L-glutamine -> AMP + diphosphate + H+ + L-glutamate + NAD | cytoplasm | - | QNS1 | -